miBC2022_Adlercreutzia_agrestimuris_DSM109821-draft (thh32/MiMiC2): D-galactose detoxification
Organism: an organism or community that the file does not name
3 reactions and 1 gene.

1. UDPglucose 4-epimerase, EC 5.1.3.2
   UDP-glucose <-> UDP-galactose  (cytosol)
   Genes: NODE_1_length_816679_cov_539.332728_731523_730432
   MetaNetX MNXR105057

2. UDP-N-acetyl-D-glucosamine 4-epimerase, EC 5.1.3.7
   UDP-N-acetylglucosamine <-> UDP-N-acetyl-D-galactosamine  (cytosol)
   Genes: NODE_1_length_816679_cov_539.332728_731523_730432
   KEGG R00418; MetaNetX MNXR105027

3. dTDPglucose 4-epimerase, EC 5.1.3.2
   dTDPglucose <-> dTDP-galactose  (cytosol)
   Genes: NODE_1_length_816679_cov_539.332728_731523_730432
   KEGG R02984; MetaNetX MNXR107867